A KEGG organism pathway
Organism: Actinoplanes sp. L3-i22 (Prokaryotes > Bacteria > Actinomycetota > Actinoplanes)
Projected from a reference pathway through KEGG orthologs, so not all of it need apply to this organism.
Only part of this genome's gene assignments is listed here.

## Genes
- amiA (L3i22_107240): N-acetylmuramoyl-L-alanine amidase [K01448; EC 3.5.1.28]
- L3i22_106190: peptidyl-prolyl cis-trans isomerase [K03767; EC 5.2.1.8]

Name of this pathway: Cationic antimicrobial peptide (CAMP) resistance - Actinoplanes sp. L3-i22
KEGG pathway actl01503
Class: Human Diseases > Drug resistance: antimicrobial

Cationic antimicrobial peptides (CAMPs) play an important role in host defense against microbial infection and are key components of the innate immune response. These are found among all classes of life ranging from prokaryotes to humans. In addition to the natural peptides, thousands of synthetic variants have been produced. CAMPs weaken the integrity of the bacterial inner and outer membranes and subsequently kill bacterial cells. On the other hand, bacteria have developed a number of mechanisms against CAMPs. These resistance mechanisms include decreased affinity to CAMPs by substitution of anionic cell surface constituents with cationic molecules; biosynthesis and crosslinking of cell envelope components; external trapping mechanisms that bind or neutralize the CAMPs by direct secretion of proteins, or the release of CAMPs binding molecules from the host cell surface; membrane efflux pumps; and production of peptidases.
